One subsystem of ecModel_batch (SysBioChalmers/EnzymeConstrained_humanModels), a genome-scale metabolic model of Homo sapiens: 135 reactions and 54 genes.

- glucosylceramide pool + H2O => pmet_HMR_0787 in the lysosome. (arm), encoded by GBA1 or SAPCD1.
- 7.9365e-06 prot_P04062 [extracellular] + pmet_HMR_0787 [lysosome] => ceramide pool [lysosome] + glucose [lysosome]. (No1), encoded by GBA1.
- pmet_HMR_0787 [lysosome] + 7.9365e-06 prot_Q5SSQ6 [extracellular] => ceramide pool [lysosome] + glucose [lysosome]. (No2), encoded by SAPCD1.
- dehydroepiandrosterone sulfate [cytosol] + H2O [cytosol] + 4.2867e-05 prot_P08842 [extracellular] => dehydroepiandrosterone [cytosol] + H+ [cytosol] + sulfate [cytosol]. (No1), encoded by STS.
- H2O + SM pool => pmet_HMR_0797 in the lysosome. (arm), encoded by SMPD3 or SMPD2 or SMPD4.
- 6.193e-07 prot_Q9NY59 [extracellular] + pmet_HMR_0797 [lysosome] => ceramide pool [lysosome] + H+ [lysosome] + phosphocholine [lysosome]. (No1), encoded by SMPD3.
- 6.193e-07 prot_O60906 [extracellular] + pmet_HMR_0797 [lysosome] => ceramide pool [lysosome] + H+ [lysosome] + phosphocholine [lysosome]. (No2), encoded by SMPD2.
- 6.193e-07 prot_Q9NXE4 [extracellular] + pmet_HMR_0797 [lysosome] => ceramide pool [lysosome] + H+ [lysosome] + phosphocholine [lysosome]. (No3), encoded by SMPD4.
- globoside + H2O => pmet_HMR_0808 in the lysosome. (arm), encoded by HEXB or HEXD or HEXA.
- 2.0032e-07 prot_P07686 [extracellular] + pmet_HMR_0808 [lysosome] => globotriaosylceramide [lysosome] + N-acetylgalactosamine [lysosome]. (No1), encoded by HEXB.
- globotriaosylceramide + H2O => pmet_HMR_0804 in the lysosome. (arm), encoded by HEXB or HEXD or HEXA.
- 2.0032e-07 prot_P07686 [extracellular] + pmet_HMR_0804 [lysosome] => galactose [lysosome] + LacCer pool [lysosome]. (No1), encoded by HEXB.
- 2.0032e-07 prot_Q8WVB3 [extracellular] + pmet_HMR_0804 [lysosome] => galactose [lysosome] + LacCer pool [lysosome]. (No2), encoded by HEXD.
- 2.0032e-07 prot_P06865 [extracellular] + pmet_HMR_0804 [lysosome] => galactose [lysosome] + LacCer pool [lysosome]. (No3), encoded by HEXA.
- 2.0032e-07 prot_Q8WVB3 [extracellular] + pmet_HMR_0808 [lysosome] => globotriaosylceramide [lysosome] + N-acetylgalactosamine [lysosome]. (No2), encoded by HEXD.
- 2.0032e-07 prot_P06865 [extracellular] + pmet_HMR_0808 [lysosome] => globotriaosylceramide [lysosome] + N-acetylgalactosamine [lysosome]. (No3), encoded by HEXA.
- GM1 [lysosome] + H2O [lysosome] + 1.6276e-06 prot_P16278 [extracellular] + 1.6276e-06 prot_Q6UWU2 [extracellular] + 1.6276e-06 prot_P09848 [extracellular] + 1.6276e-06 prot_Q6ZT21 [extracellular] => galactose [lysosome] + GM2 [lysosome]. (No1), encoded by LCT and GLB1L and GLB1 and TMPPE.
- GM2 + GM2A => GM2A-GM2 in the lysosome. HMR 0835, encoded by GM2A.
- GM2A-GM2 + H2O => pmet_HMR_0836 in the lysosome. (arm), encoded by HEXB or HEXD or HEXA.
- 2.0032e-07 prot_P07686 [extracellular] + pmet_HMR_0836 [lysosome] => GM2A [lysosome] + GM3 [lysosome] + N-acetylgalactosamine [lysosome]. (No1), encoded by HEXB.
- GM3 + H2O => pmet_HMR_0826 in the lysosome. (arm), encoded by NEU3 or NEU1.
- 1.2077e-05 prot_Q9UQ49 [extracellular] + pmet_HMR_0826 [lysosome] => LacCer pool [lysosome] + N-acetylneuraminate [lysosome]. (No1), encoded by NEU3.
- 1.2077e-05 prot_Q99519 [extracellular] + pmet_HMR_0826 [lysosome] => LacCer pool [lysosome] + N-acetylneuraminate [lysosome]. (No2), encoded by NEU1.
- 2.0032e-07 prot_Q8WVB3 [extracellular] + pmet_HMR_0836 [lysosome] => GM2A [lysosome] + GM3 [lysosome] + N-acetylgalactosamine [lysosome]. (No2), encoded by HEXD.
- 2.0032e-07 prot_P06865 [extracellular] + pmet_HMR_0836 [lysosome] => GM2A [lysosome] + GM3 [lysosome] + N-acetylgalactosamine [lysosome]. (No3), encoded by HEXA.
- ceramide pool [cytosol] + UDP-galactose [cytosol] + 0.015246 prot_Q16880 [extracellular] => D-galactosyl-N-acylsphingosine [cytosol] + H+ [cytosol] + UDP [cytosol]. (No1), encoded by UGT8.
- D-galactosyl-N-acylsphingosine + UDP-galactose => pmet_HMR_0924 in the cytosol. (arm), encoded by GLT8D1 or B4GALT7 or PIGV or PIGB or POMGNT1 or B4GALT1 or UGGT2 or GALNT7 or B4GALT2 or B4GALT6 or PIGZ or B4GALT4 or STT3A or UGGT1 or B4GALNT3 or PIGM or OGT or B4GALT5 or B4GALT3 or B3GALNT2 or POGLUT1 or STT3B or B3GNT2 or POFUT3 or QTGAL or B3GNT5 or B3GNT3 or B3GALT5 or B3GLCT or ENSG00000189366 or FUT4 or POFUT4 or B3GNT9.
- 5.4616e-08 prot_Q68CQ7 [extracellular] + pmet_HMR_0924 [cytosol] => digalactosylceramide [cytosol] + H+ [cytosol] + UDP [cytosol]. (No1), encoded by GLT8D1.
- 5.4616e-08 prot_Q9UBV7 [extracellular] + pmet_HMR_0924 [cytosol] => digalactosylceramide [cytosol] + H+ [cytosol] + UDP [cytosol]. (No2), encoded by B4GALT7.
- 5.4616e-08 prot_Q9NUD9 [extracellular] + pmet_HMR_0924 [cytosol] => digalactosylceramide [cytosol] + H+ [cytosol] + UDP [cytosol]. (No3), encoded by PIGV.
- 5.4616e-08 prot_Q92521 [extracellular] + pmet_HMR_0924 [cytosol] => digalactosylceramide [cytosol] + H+ [cytosol] + UDP [cytosol]. (No4), encoded by PIGB.
- 5.4616e-08 prot_Q8WZA1 [extracellular] + pmet_HMR_0924 [cytosol] => digalactosylceramide [cytosol] + H+ [cytosol] + UDP [cytosol]. (No5), encoded by POMGNT1.
- 5.4616e-08 prot_P15291 [extracellular] + pmet_HMR_0924 [cytosol] => digalactosylceramide [cytosol] + H+ [cytosol] + UDP [cytosol]. (No6), encoded by B4GALT1.
- 5.4616e-08 prot_Q9NYU1 [extracellular] + pmet_HMR_0924 [cytosol] => digalactosylceramide [cytosol] + H+ [cytosol] + UDP [cytosol]. (No7), encoded by UGGT2.
- 5.4616e-08 prot_Q86SF2 [extracellular] + pmet_HMR_0924 [cytosol] => digalactosylceramide [cytosol] + H+ [cytosol] + UDP [cytosol]. (No8), encoded by GALNT7.
- 5.4616e-08 prot_O60909 [extracellular] + pmet_HMR_0924 [cytosol] => digalactosylceramide [cytosol] + H+ [cytosol] + UDP [cytosol]. (No9), encoded by B4GALT2.
- 5.4616e-08 prot_Q9UBX8 [extracellular] + pmet_HMR_0924 [cytosol] => digalactosylceramide [cytosol] + H+ [cytosol] + UDP [cytosol]. (No10), encoded by B4GALT6.
- 5.4616e-08 prot_Q86VD9 [extracellular] + pmet_HMR_0924 [cytosol] => digalactosylceramide [cytosol] + H+ [cytosol] + UDP [cytosol]. (No11), encoded by PIGZ.
- 7.716e-05 prot_O60513 [extracellular] + pmet_HMR_0924 [cytosol] => digalactosylceramide [cytosol] + H+ [cytosol] + UDP [cytosol]. (No12), encoded by B4GALT4.
- 0.024172 prot_P46977 [extracellular] + pmet_HMR_0924 [cytosol] => digalactosylceramide [cytosol] + H+ [cytosol] + UDP [cytosol]. (No13), encoded by STT3A.
- 5.4616e-08 prot_Q9NYU2 [extracellular] + pmet_HMR_0924 [cytosol] => digalactosylceramide [cytosol] + H+ [cytosol] + UDP [cytosol]. (No14), encoded by UGGT1.
- 5.4616e-08 prot_Q6L9W6 [extracellular] + pmet_HMR_0924 [cytosol] => digalactosylceramide [cytosol] + H+ [cytosol] + UDP [cytosol]. (No15), encoded by B4GALNT3.
- 5.4616e-08 prot_Q9H3S5 [extracellular] + pmet_HMR_0924 [cytosol] => digalactosylceramide [cytosol] + H+ [cytosol] + UDP [cytosol]. (No16), encoded by PIGM.
- 0.00011201 prot_O15294 [extracellular] + pmet_HMR_0924 [cytosol] => digalactosylceramide [cytosol] + H+ [cytosol] + UDP [cytosol]. (No17), encoded by OGT.
- 5.4616e-08 prot_O43286 [extracellular] + pmet_HMR_0924 [cytosol] => digalactosylceramide [cytosol] + H+ [cytosol] + UDP [cytosol]. (No18), encoded by B4GALT5.
- 5.4616e-08 prot_O60512 [extracellular] + pmet_HMR_0924 [cytosol] => digalactosylceramide [cytosol] + H+ [cytosol] + UDP [cytosol]. (No19), encoded by B4GALT3.
- 5.4616e-08 prot_Q8NCR0 [extracellular] + pmet_HMR_0924 [cytosol] => digalactosylceramide [cytosol] + H+ [cytosol] + UDP [cytosol]. (No20), encoded by B3GALNT2.
- 0.0076523 prot_Q8NBL1 [extracellular] + pmet_HMR_0924 [cytosol] => digalactosylceramide [cytosol] + H+ [cytosol] + UDP [cytosol]. (No21), encoded by POGLUT1.
- 0.024172 prot_Q8TCJ2 [extracellular] + pmet_HMR_0924 [cytosol] => digalactosylceramide [cytosol] + H+ [cytosol] + UDP [cytosol]. (No22), encoded by STT3B.
- 0.0015694 prot_Q9NY97 [extracellular] + pmet_HMR_0924 [cytosol] => digalactosylceramide [cytosol] + H+ [cytosol] + UDP [cytosol]. (No23), encoded by B3GNT2.
- 5.4616e-08 prot_Q6P4F1 [extracellular] + pmet_HMR_0924 [cytosol] => digalactosylceramide [cytosol] + H+ [cytosol] + UDP [cytosol]. (No24), encoded by POFUT3.
- 5.4616e-08 prot_Q67FW5 [extracellular] + pmet_HMR_0924 [cytosol] => digalactosylceramide [cytosol] + H+ [cytosol] + UDP [cytosol]. (No25), encoded by QTGAL.
- 5.4616e-08 prot_Q9BYG0 [extracellular] + pmet_HMR_0924 [cytosol] => digalactosylceramide [cytosol] + H+ [cytosol] + UDP [cytosol]. (No26), encoded by B3GNT5.
- 0.0015694 prot_Q9Y2A9 [extracellular] + pmet_HMR_0924 [cytosol] => digalactosylceramide [cytosol] + H+ [cytosol] + UDP [cytosol]. (No27), encoded by B3GNT3.
- 5.4616e-08 prot_Q9Y2C3 [extracellular] + pmet_HMR_0924 [cytosol] => digalactosylceramide [cytosol] + H+ [cytosol] + UDP [cytosol]. (No28), encoded by B3GALT5.
- 5.4616e-08 prot_Q6Y288 [extracellular] + pmet_HMR_0924 [cytosol] => digalactosylceramide [cytosol] + H+ [cytosol] + UDP [cytosol]. (No29), encoded by B3GLCT.
- 5.4616e-08 prot_Q6GMV1 [extracellular] + pmet_HMR_0924 [cytosol] => digalactosylceramide [cytosol] + H+ [cytosol] + UDP [cytosol]. (No30), encoded by ENSG00000189366.
- 5.4616e-08 prot_P22083 [extracellular] + pmet_HMR_0924 [cytosol] => digalactosylceramide [cytosol] + H+ [cytosol] + UDP [cytosol]. (No31), encoded by FUT4.
- 5.4616e-08 prot_Q495W5 [extracellular] + pmet_HMR_0924 [cytosol] => digalactosylceramide [cytosol] + H+ [cytosol] + UDP [cytosol]. (No32), encoded by POFUT4.
- 5.4616e-08 prot_Q6UX72 [extracellular] + pmet_HMR_0924 [cytosol] => digalactosylceramide [cytosol] + H+ [cytosol] + UDP [cytosol]. (No33), encoded by B3GNT9.
- ceramide pool [Golgi apparatus] + UDP-galactose [Golgi apparatus] + 0.015246 prot_Q16880 [extracellular] => D-galactosyl-N-acylsphingosine [Golgi apparatus] + H+ [Golgi apparatus] + UDP [Golgi apparatus]. (No1), encoded by UGT8.
- D-galactosyl-N-acylsphingosine + UDP-galactose => pmet_HMR_0925 in the Golgi apparatus. (arm), encoded by GLT8D1 or B4GALT7 or PIGV or PIGB or POMGNT1 or B4GALT1 or UGGT2 or GALNT7 or B4GALT2 or B4GALT6 or PIGZ or B4GALT4 or STT3A or UGGT1 or B4GALNT3 or PIGM or OGT or B4GALT5 or B4GALT3 or B3GALNT2 or POGLUT1 or STT3B or B3GNT2 or POFUT3 or QTGAL or B3GNT5 or B3GNT3 or B3GALT5 or B3GLCT or ENSG00000189366 or FUT4 or POFUT4 or B3GNT9.
- 5.4616e-08 prot_Q68CQ7 [extracellular] + pmet_HMR_0925 [Golgi apparatus] => digalactosylceramide [Golgi apparatus] + H+ [Golgi apparatus] + UDP [Golgi apparatus]. (No1), encoded by GLT8D1.
- 5.4616e-08 prot_Q9UBV7 [extracellular] + pmet_HMR_0925 [Golgi apparatus] => digalactosylceramide [Golgi apparatus] + H+ [Golgi apparatus] + UDP [Golgi apparatus]. (No2), encoded by B4GALT7.
- 5.4616e-08 prot_Q9NUD9 [extracellular] + pmet_HMR_0925 [Golgi apparatus] => digalactosylceramide [Golgi apparatus] + H+ [Golgi apparatus] + UDP [Golgi apparatus]. (No3), encoded by PIGV.
- 5.4616e-08 prot_Q92521 [extracellular] + pmet_HMR_0925 [Golgi apparatus] => digalactosylceramide [Golgi apparatus] + H+ [Golgi apparatus] + UDP [Golgi apparatus]. (No4), encoded by PIGB.
- 5.4616e-08 prot_Q8WZA1 [extracellular] + pmet_HMR_0925 [Golgi apparatus] => digalactosylceramide [Golgi apparatus] + H+ [Golgi apparatus] + UDP [Golgi apparatus]. (No5), encoded by POMGNT1.
- 5.4616e-08 prot_P15291 [extracellular] + pmet_HMR_0925 [Golgi apparatus] => digalactosylceramide [Golgi apparatus] + H+ [Golgi apparatus] + UDP [Golgi apparatus]. (No6), encoded by B4GALT1.
- 5.4616e-08 prot_Q9NYU1 [extracellular] + pmet_HMR_0925 [Golgi apparatus] => digalactosylceramide [Golgi apparatus] + H+ [Golgi apparatus] + UDP [Golgi apparatus]. (No7), encoded by UGGT2.
- 5.4616e-08 prot_Q86SF2 [extracellular] + pmet_HMR_0925 [Golgi apparatus] => digalactosylceramide [Golgi apparatus] + H+ [Golgi apparatus] + UDP [Golgi apparatus]. (No8), encoded by GALNT7.
- 5.4616e-08 prot_O60909 [extracellular] + pmet_HMR_0925 [Golgi apparatus] => digalactosylceramide [Golgi apparatus] + H+ [Golgi apparatus] + UDP [Golgi apparatus]. (No9), encoded by B4GALT2.
- 5.4616e-08 prot_Q9UBX8 [extracellular] + pmet_HMR_0925 [Golgi apparatus] => digalactosylceramide [Golgi apparatus] + H+ [Golgi apparatus] + UDP [Golgi apparatus]. (No10), encoded by B4GALT6.
- 5.4616e-08 prot_Q86VD9 [extracellular] + pmet_HMR_0925 [Golgi apparatus] => digalactosylceramide [Golgi apparatus] + H+ [Golgi apparatus] + UDP [Golgi apparatus]. (No11), encoded by PIGZ.
- 7.716e-05 prot_O60513 [extracellular] + pmet_HMR_0925 [Golgi apparatus] => digalactosylceramide [Golgi apparatus] + H+ [Golgi apparatus] + UDP [Golgi apparatus]. (No12), encoded by B4GALT4.
- 0.024172 prot_P46977 [extracellular] + pmet_HMR_0925 [Golgi apparatus] => digalactosylceramide [Golgi apparatus] + H+ [Golgi apparatus] + UDP [Golgi apparatus]. (No13), encoded by STT3A.
- 5.4616e-08 prot_Q9NYU2 [extracellular] + pmet_HMR_0925 [Golgi apparatus] => digalactosylceramide [Golgi apparatus] + H+ [Golgi apparatus] + UDP [Golgi apparatus]. (No14), encoded by UGGT1.
- 5.4616e-08 prot_Q6L9W6 [extracellular] + pmet_HMR_0925 [Golgi apparatus] => digalactosylceramide [Golgi apparatus] + H+ [Golgi apparatus] + UDP [Golgi apparatus]. (No15), encoded by B4GALNT3.
- 5.4616e-08 prot_Q9H3S5 [extracellular] + pmet_HMR_0925 [Golgi apparatus] => digalactosylceramide [Golgi apparatus] + H+ [Golgi apparatus] + UDP [Golgi apparatus]. (No16), encoded by PIGM.
- 0.00011201 prot_O15294 [extracellular] + pmet_HMR_0925 [Golgi apparatus] => digalactosylceramide [Golgi apparatus] + H+ [Golgi apparatus] + UDP [Golgi apparatus]. (No17), encoded by OGT.
- 5.4616e-08 prot_O43286 [extracellular] + pmet_HMR_0925 [Golgi apparatus] => digalactosylceramide [Golgi apparatus] + H+ [Golgi apparatus] + UDP [Golgi apparatus]. (No18), encoded by B4GALT5.
- 5.4616e-08 prot_O60512 [extracellular] + pmet_HMR_0925 [Golgi apparatus] => digalactosylceramide [Golgi apparatus] + H+ [Golgi apparatus] + UDP [Golgi apparatus]. (No19), encoded by B4GALT3.
- 5.4616e-08 prot_Q8NCR0 [extracellular] + pmet_HMR_0925 [Golgi apparatus] => digalactosylceramide [Golgi apparatus] + H+ [Golgi apparatus] + UDP [Golgi apparatus]. (No20), encoded by B3GALNT2.
- 0.0076523 prot_Q8NBL1 [extracellular] + pmet_HMR_0925 [Golgi apparatus] => digalactosylceramide [Golgi apparatus] + H+ [Golgi apparatus] + UDP [Golgi apparatus]. (No21), encoded by POGLUT1.
- 0.024172 prot_Q8TCJ2 [extracellular] + pmet_HMR_0925 [Golgi apparatus] => digalactosylceramide [Golgi apparatus] + H+ [Golgi apparatus] + UDP [Golgi apparatus]. (No22), encoded by STT3B.
- 0.0015694 prot_Q9NY97 [extracellular] + pmet_HMR_0925 [Golgi apparatus] => digalactosylceramide [Golgi apparatus] + H+ [Golgi apparatus] + UDP [Golgi apparatus]. (No23), encoded by B3GNT2.
- 5.4616e-08 prot_Q6P4F1 [extracellular] + pmet_HMR_0925 [Golgi apparatus] => digalactosylceramide [Golgi apparatus] + H+ [Golgi apparatus] + UDP [Golgi apparatus]. (No24), encoded by POFUT3.
- 5.4616e-08 prot_Q67FW5 [extracellular] + pmet_HMR_0925 [Golgi apparatus] => digalactosylceramide [Golgi apparatus] + H+ [Golgi apparatus] + UDP [Golgi apparatus]. (No25), encoded by QTGAL.
- 5.4616e-08 prot_Q9BYG0 [extracellular] + pmet_HMR_0925 [Golgi apparatus] => digalactosylceramide [Golgi apparatus] + H+ [Golgi apparatus] + UDP [Golgi apparatus]. (No26), encoded by B3GNT5.
- 0.0015694 prot_Q9Y2A9 [extracellular] + pmet_HMR_0925 [Golgi apparatus] => digalactosylceramide [Golgi apparatus] + H+ [Golgi apparatus] + UDP [Golgi apparatus]. (No27), encoded by B3GNT3.
- 5.4616e-08 prot_Q9Y2C3 [extracellular] + pmet_HMR_0925 [Golgi apparatus] => digalactosylceramide [Golgi apparatus] + H+ [Golgi apparatus] + UDP [Golgi apparatus]. (No28), encoded by B3GALT5.
- 5.4616e-08 prot_Q6Y288 [extracellular] + pmet_HMR_0925 [Golgi apparatus] => digalactosylceramide [Golgi apparatus] + H+ [Golgi apparatus] + UDP [Golgi apparatus]. (No29), encoded by B3GLCT.
- 5.4616e-08 prot_Q6GMV1 [extracellular] + pmet_HMR_0925 [Golgi apparatus] => digalactosylceramide [Golgi apparatus] + H+ [Golgi apparatus] + UDP [Golgi apparatus]. (No30), encoded by ENSG00000189366.
- 5.4616e-08 prot_P22083 [extracellular] + pmet_HMR_0925 [Golgi apparatus] => digalactosylceramide [Golgi apparatus] + H+ [Golgi apparatus] + UDP [Golgi apparatus]. (No31), encoded by FUT4.
- 5.4616e-08 prot_Q495W5 [extracellular] + pmet_HMR_0925 [Golgi apparatus] => digalactosylceramide [Golgi apparatus] + H+ [Golgi apparatus] + UDP [Golgi apparatus]. (No32), encoded by POFUT4.
- 5.4616e-08 prot_Q6UX72 [extracellular] + pmet_HMR_0925 [Golgi apparatus] => digalactosylceramide [Golgi apparatus] + H+ [Golgi apparatus] + UDP [Golgi apparatus]. (No33), encoded by B3GNT9.
- ceramide pool [endoplasmic reticulum] + UDP-galactose [endoplasmic reticulum] + 0.015246 prot_Q16880 [extracellular] => D-galactosyl-N-acylsphingosine [endoplasmic reticulum] + H+ [endoplasmic reticulum] + UDP [endoplasmic reticulum]. (No1), encoded by UGT8.
- glucosylceramide pool + UDP-galactose => pmet_HMR_0926 in the cytosol. (arm), encoded by GLT8D1 or B4GALT7 or PIGV or PIGB or POMGNT1 or B4GALT1 or UGGT2 or GALNT7 or B4GALT2 or B4GALT6 or PIGZ or B4GALT4 or STT3A or UGGT1 or B4GALNT3 or PIGM or OGT or B4GALT5 or B4GALT3 or B3GALNT2 or POGLUT1 or STT3B or B3GNT2 or POFUT3 or QTGAL or B3GNT5 or B3GNT3 or B3GALT5 or B3GLCT or ENSG00000189366 or FUT4 or POFUT4 or B3GNT9.
- 5.4616e-08 prot_Q68CQ7 [extracellular] + pmet_HMR_0926 [cytosol] => H+ [cytosol] + LacCer pool [cytosol] + UDP [cytosol]. (No1), encoded by GLT8D1.
- 5.4616e-08 prot_Q9UBV7 [extracellular] + pmet_HMR_0926 [cytosol] => H+ [cytosol] + LacCer pool [cytosol] + UDP [cytosol]. (No2), encoded by B4GALT7.
- 5.4616e-08 prot_Q9NUD9 [extracellular] + pmet_HMR_0926 [cytosol] => H+ [cytosol] + LacCer pool [cytosol] + UDP [cytosol]. (No3), encoded by PIGV.
- 5.4616e-08 prot_Q92521 [extracellular] + pmet_HMR_0926 [cytosol] => H+ [cytosol] + LacCer pool [cytosol] + UDP [cytosol]. (No4), encoded by PIGB.
- 5.4616e-08 prot_Q8WZA1 [extracellular] + pmet_HMR_0926 [cytosol] => H+ [cytosol] + LacCer pool [cytosol] + UDP [cytosol]. (No5), encoded by POMGNT1.
- 5.4616e-08 prot_P15291 [extracellular] + pmet_HMR_0926 [cytosol] => H+ [cytosol] + LacCer pool [cytosol] + UDP [cytosol]. (No6), encoded by B4GALT1.
- 5.4616e-08 prot_Q9NYU1 [extracellular] + pmet_HMR_0926 [cytosol] => H+ [cytosol] + LacCer pool [cytosol] + UDP [cytosol]. (No7), encoded by UGGT2.
- 5.4616e-08 prot_Q86SF2 [extracellular] + pmet_HMR_0926 [cytosol] => H+ [cytosol] + LacCer pool [cytosol] + UDP [cytosol]. (No8), encoded by GALNT7.
- 5.4616e-08 prot_O60909 [extracellular] + pmet_HMR_0926 [cytosol] => H+ [cytosol] + LacCer pool [cytosol] + UDP [cytosol]. (No9), encoded by B4GALT2.
- 5.4616e-08 prot_Q9UBX8 [extracellular] + pmet_HMR_0926 [cytosol] => H+ [cytosol] + LacCer pool [cytosol] + UDP [cytosol]. (No10), encoded by B4GALT6.
- 5.4616e-08 prot_Q86VD9 [extracellular] + pmet_HMR_0926 [cytosol] => H+ [cytosol] + LacCer pool [cytosol] + UDP [cytosol]. (No11), encoded by PIGZ.
- 7.716e-05 prot_O60513 [extracellular] + pmet_HMR_0926 [cytosol] => H+ [cytosol] + LacCer pool [cytosol] + UDP [cytosol]. (No12), encoded by B4GALT4.
- 0.024172 prot_P46977 [extracellular] + pmet_HMR_0926 [cytosol] => H+ [cytosol] + LacCer pool [cytosol] + UDP [cytosol]. (No13), encoded by STT3A.
- 5.4616e-08 prot_Q9NYU2 [extracellular] + pmet_HMR_0926 [cytosol] => H+ [cytosol] + LacCer pool [cytosol] + UDP [cytosol]. (No14), encoded by UGGT1.
- 5.4616e-08 prot_Q6L9W6 [extracellular] + pmet_HMR_0926 [cytosol] => H+ [cytosol] + LacCer pool [cytosol] + UDP [cytosol]. (No15), encoded by B4GALNT3.
- 5.4616e-08 prot_Q9H3S5 [extracellular] + pmet_HMR_0926 [cytosol] => H+ [cytosol] + LacCer pool [cytosol] + UDP [cytosol]. (No16), encoded by PIGM.
- 0.00011201 prot_O15294 [extracellular] + pmet_HMR_0926 [cytosol] => H+ [cytosol] + LacCer pool [cytosol] + UDP [cytosol]. (No17), encoded by OGT.
- 5.4616e-08 prot_O43286 [extracellular] + pmet_HMR_0926 [cytosol] => H+ [cytosol] + LacCer pool [cytosol] + UDP [cytosol]. (No18), encoded by B4GALT5.
- 5.4616e-08 prot_O60512 [extracellular] + pmet_HMR_0926 [cytosol] => H+ [cytosol] + LacCer pool [cytosol] + UDP [cytosol]. (No19), encoded by B4GALT3.
- 5.4616e-08 prot_Q8NCR0 [extracellular] + pmet_HMR_0926 [cytosol] => H+ [cytosol] + LacCer pool [cytosol] + UDP [cytosol]. (No20), encoded by B3GALNT2.
- 0.0076523 prot_Q8NBL1 [extracellular] + pmet_HMR_0926 [cytosol] => H+ [cytosol] + LacCer pool [cytosol] + UDP [cytosol]. (No21), encoded by POGLUT1.
- 0.024172 prot_Q8TCJ2 [extracellular] + pmet_HMR_0926 [cytosol] => H+ [cytosol] + LacCer pool [cytosol] + UDP [cytosol]. (No22), encoded by STT3B.
- 0.0015694 prot_Q9NY97 [extracellular] + pmet_HMR_0926 [cytosol] => H+ [cytosol] + LacCer pool [cytosol] + UDP [cytosol]. (No23), encoded by B3GNT2.
- 5.4616e-08 prot_Q6P4F1 [extracellular] + pmet_HMR_0926 [cytosol] => H+ [cytosol] + LacCer pool [cytosol] + UDP [cytosol]. (No24), encoded by POFUT3.
- 5.4616e-08 prot_Q67FW5 [extracellular] + pmet_HMR_0926 [cytosol] => H+ [cytosol] + LacCer pool [cytosol] + UDP [cytosol]. (No25), encoded by QTGAL.
- 5.4616e-08 prot_Q9BYG0 [extracellular] + pmet_HMR_0926 [cytosol] => H+ [cytosol] + LacCer pool [cytosol] + UDP [cytosol]. (No26), encoded by B3GNT5.
- 0.0015694 prot_Q9Y2A9 [extracellular] + pmet_HMR_0926 [cytosol] => H+ [cytosol] + LacCer pool [cytosol] + UDP [cytosol]. (No27), encoded by B3GNT3.
- 5.4616e-08 prot_Q9Y2C3 [extracellular] + pmet_HMR_0926 [cytosol] => H+ [cytosol] + LacCer pool [cytosol] + UDP [cytosol]. (No28), encoded by B3GALT5.
- 5.4616e-08 prot_Q6Y288 [extracellular] + pmet_HMR_0926 [cytosol] => H+ [cytosol] + LacCer pool [cytosol] + UDP [cytosol]. (No29), encoded by B3GLCT.
- 5.4616e-08 prot_Q6GMV1 [extracellular] + pmet_HMR_0926 [cytosol] => H+ [cytosol] + LacCer pool [cytosol] + UDP [cytosol]. (No30), encoded by ENSG00000189366.
- 5.4616e-08 prot_P22083 [extracellular] + pmet_HMR_0926 [cytosol] => H+ [cytosol] + LacCer pool [cytosol] + UDP [cytosol]. (No31), encoded by FUT4.
- 5.4616e-08 prot_Q495W5 [extracellular] + pmet_HMR_0926 [cytosol] => H+ [cytosol] + LacCer pool [cytosol] + UDP [cytosol]. (No32), encoded by POFUT4.
- 5.4616e-08 prot_Q6UX72 [extracellular] + pmet_HMR_0926 [cytosol] => H+ [cytosol] + LacCer pool [cytosol] + UDP [cytosol]. (No33), encoded by B3GNT9.
- H2O + sulfatide => pmet_HMR_0790 in the lysosome. (arm), encoded by ARSD or ARSA or ARSL.
- 1.6534e-05 prot_P51689 [extracellular] + pmet_HMR_0790 [lysosome] => D-galactosyl-N-acylsphingosine [lysosome] + H+ [lysosome] + sulfate [lysosome]. (No1), encoded by ARSD.
- D-galactosyl-N-acylsphingosine [lysosome] + PAPS [lysosome] + 0.0002572 prot_Q99999 [extracellular] => H+ [lysosome] + PAP [lysosome] + sulfatide [lysosome]. (No1), encoded by GAL3ST1.
- 1.6534e-05 prot_P15289 [extracellular] + pmet_HMR_0790 [lysosome] => D-galactosyl-N-acylsphingosine [lysosome] + H+ [lysosome] + sulfate [lysosome]. (No2), encoded by ARSA.
- 1.6534e-05 prot_P51690 [extracellular] + pmet_HMR_0790 [lysosome] => D-galactosyl-N-acylsphingosine [lysosome] + H+ [lysosome] + sulfate [lysosome]. (No3), encoded by ARSL.

Genes: GM2A, GBA1, SAPCD1, ARSD, ARSA, ARSL, GAL3ST1, STS, SMPD3, SMPD2, SMPD4, HEXB, HEXD, HEXA, NEU3, NEU1, LCT, GLB1L, GLB1, TMPPE, UGT8, GLT8D1, B4GALT7, PIGV, PIGB, POMGNT1, B4GALT1, UGGT2, GALNT7, B4GALT2, B4GALT6, PIGZ, B4GALT4, STT3A, UGGT1, B4GALNT3, PIGM, OGT, B4GALT5, B4GALT3, B3GALNT2, POGLUT1, STT3B, B3GNT2, POFUT3, QTGAL, B3GNT5, B3GNT3, B3GALT5, B3GLCT, ENSG00000189366, FUT4, POFUT4, B3GNT9

Subsystem: Glycosphingolipid metabolism